pyrimidine deoxyribonucleotides de novo biosynthesis I in Enterobacter hormaechei
Subsystem of Enterobacter-Hormaechei (paromita98/RECONSTRUCTION-OF-GENOME-SCALE-METABOLIC-MODEL), a genome-scale metabolic model of Enterobacter hormaechei. It holds 50 reactions and 18 genes.

reaction | equation | compartment | EC | gene rule | PMID
ATP phosphohydrolase (protein-secreting) | H2O + ATP → Phosphate + H+ + ADP | cytosol | 7.1.2.2, 3.6.3.14 | NZ_CP035385_1_4827029_4828567 or NZ_CP035385_1_1049934_1051652 or NZ_CP035385_1_1360351_1361406 or NZ_CP035385_1_1562839_1564554 or NZ_CP035385_1_2576049_2574970 or NZ_CP035385_1_4838280_4839038 | -
NAD+ phosphohydrolase | H2O + NAD → 2 H+ + AMP + Nicotinamide ribonucleotide | cytosol | 3.6.1.22 | NZ_CP035385_1_129073_128618 or NZ_CP035385_1_267231_268001 or NZ_CP035385_1_3602871_3603293 or NZ_CP035385_1_4313030_4312440 | -
ATP:2'-deoxy-5-hydroxymethylcytidine-5'-diphosphate phosphotransferase | ATP + 2'-Deoxy-5-hydroxymethylcytidine-5'-diphosphate ⇌ ADP + 2'-Deoxy-5-hydroxymethylcytidine-5'-triphosphate | cytosol | 2.7.4.6 | NZ_CP035385_1_3458865_3458437 | -
ATP:UDP phosphotransferase | ATP + UDP ⇌ ADP + UTP | cytosol | 2.7.4.6 | NZ_CP035385_1_3458865_3458437 | -
UTP phosphohydrolase | H2O + UTP → Phosphate + H+ + UDP | cytosol | 3.6.1.15 | - | -
Uridine triphosphate pyrophosphohydrolase | H2O + UTP → PPi + 2 H+ + UMP | cytosol | 3.6.1.9, 3.6.1.19 | NZ_CP035385_1_129073_128618 or NZ_CP035385_1_3602871_3603293 or NZ_CP035385_1_4313030_4312440 | -
FAD nucleotidohydrolase | H2O + FAD → 2 H+ + AMP + FMN | cytosol | 3.6.1.9, 3.6.1.19 | NZ_CP035385_1_129073_128618 or NZ_CP035385_1_3602871_3603293 or NZ_CP035385_1_4313030_4312440 | -
TMDSf | 5-10-Methylenetetrahydrofolate + dUMP + FMNH2 ⇌ H+ + FMN + Tetrahydrofolate + dTMP | cytosol | 2.1.1.45 | NZ_CP035385_1_3764531_3763740 | -
ATP:dTMP phosphotransferase | H+ + ATP + dTMP ⇌ ADP + dTDP | cytosol | 2.7.4.12, 2.7.4.13, 2.7.4.9 | NZ_CP035385_1_122656_122036 or NZ_CP035385_1_1716031_1716666 | -
ATP:dTDP phosphotransferase | ATP + dTDP ⇌ ADP + TTP | cytosol | 2.7.4.6 | NZ_CP035385_1_3458865_3458437 | -
NUCLEOSIDE-TRIPHOSPHATASE-RXN | H2O + TTP → Phosphate + H+ + dTDP | cytosol | 3.6.1.15 | - | -
UDP-glucose glucophosphohydrolase | H2O + UDP-glucose → 2 H+ + UMP + Glucose-1-phosphate | cytosol | 3.6.1.9, 3.6.1.19 | NZ_CP035385_1_129073_128618 or NZ_CP035385_1_3602871_3603293 or NZ_CP035385_1_4313030_4312440 | -
ATP:GDP phosphotransferase | ATP + GDP ⇌ ADP + GTP | cytosol | 2.7.4.6 | NZ_CP035385_1_3458865_3458437 | -
GTP phosphohydrolase (vesicle-releasing) | H2O + GTP → Phosphate + H+ + GDP | cytosol | 3.6.1.15 | - | -
GTP diphosphohydrolase (diphosphate-forming) | H2O + GTP → PPi + 2 H+ + GMP | cytosol | 3.6.1.9, 3.6.1.19 | NZ_CP035385_1_129073_128618 or NZ_CP035385_1_3602871_3603293 or NZ_CP035385_1_4313030_4312440 | -
3'-phosphoadenylyl-sulfate sulfohydrolase | H2O + 3-phosphoadenylylsulfate → 2 H+ + Adenosine 3-5-bisphosphate + Sulfate | cytosol | 3.6.1.9, 3.6.1.19 | NZ_CP035385_1_129073_128618 or NZ_CP035385_1_3602871_3603293 or NZ_CP035385_1_4313030_4312440 | -
Thiamin diphosphate phosphohydrolase | H2O + TPP → Phosphate + 2 H+ + Thiamine phosphate | cytosol | 3.6.1.15 | - | -
XTP pyrophosphohydrolase | H2O + XTP → PPi + 2 H+ + XMP | cytosol | 3.6.1.9, 3.6.1.19 | NZ_CP035385_1_129073_128618 or NZ_CP035385_1_3602871_3603293 or NZ_CP035385_1_4313030_4312440 | -
Deamino-NAD+ nucleotidohydrolase | H2O + Deamido-NAD → 2 H+ + AMP + Nicotinate ribonucleotide | cytosol | 3.6.1.22 | NZ_CP035385_1_129073_128618 or NZ_CP035385_1_267231_268001 or NZ_CP035385_1_3602871_3603293 or NZ_CP035385_1_4313030_4312440 | -
Dephospho-CoA nucleotidohydrolase | H2O + Dephospho-CoA → 2 H+ + AMP + Phosphopantetheine | cytosol | 3.6.1.9, 3.6.1.19 | NZ_CP035385_1_129073_128618 or NZ_CP035385_1_3602871_3603293 or NZ_CP035385_1_4313030_4312440 | -
Dinucleotide nucleotidohydrolase | H2O + Dinucleotide → 2 Mononucleotide | cytosol | 3.6.1.9, 3.6.1.19 | NZ_CP035385_1_129073_128618 or NZ_CP035385_1_3602871_3603293 or NZ_CP035385_1_4313030_4312440 | -
nucleoside-triphosphatase (XTP) | H2O + XTP → Phosphate + H+ + XDP | cytosol | 3.6.1.15 | - | -
inosine triphosphate pyrophosphatase | H2O + 6-Thioinosine-5'-triphosphate → PPi + H+ + 6-Thioinosine 5'-monophosphate | cytosol | 3.6.1.9, 3.6.1.19 | NZ_CP035385_1_129073_128618 or NZ_CP035385_1_3602871_3603293 or NZ_CP035385_1_4313030_4312440 | -
ATP:nucleoside-diphosphate phosphotransferase | ATP + NDP ⇌ ADP + NTP | cytosol | 2.7.4.6 | NZ_CP035385_1_3458865_3458437 | -
NTP phosphohydrolase | H2O + NTP → Phosphate + H+ + NDP | cytosol | 3.6.1.15 | - | -
CTP phosphohydrolase | H2O + CTP → Phosphate + H+ + CDP | cytosol | 3.6.1.15 | - | -
ATP:CDP phosphotransferase | ATP + CDP ⇌ ADP + CTP | cytosol | 2.7.4.6 | NZ_CP035385_1_3458865_3458437 | -
2'-Deoxycytidine diphosphate:oxidized-thioredoxin 2'-oxidoreductase | CDP + trdrd → H2O + dCDP + trdox | cytosol | 1.17.4.1 | (NZ_CP035385_1_3245568_3247850 or NZ_CP035385_1_3621287_3623428) and (NZ_CP035385_1_3247962_3249089 or NZ_CP035385_1_3623441_3624397) | -
ATP:dCDP phosphotransferase | ATP + dCDP ⇌ ADP + dCTP | cytosol | 2.7.4.6 | NZ_CP035385_1_3458865_3458437 | -
nucleoside triphosphate phosphohydrolase | H2O + dCTP → Phosphate + H+ + dCDP | cytosol | 3.6.1.15 | - | -
2'-Deoxyribonucleoside diphosphate:oxidized-thioredoxin 2'-oxidoreductase | H2O + trdox + 2'-Deoxyribonucleoside diphosphate ⇌ trdrd + Ribonucleoside diphosphate | cytosol | 1.17.4.1 | (NZ_CP035385_1_3245568_3247850 or NZ_CP035385_1_3621287_3623428) and (NZ_CP035385_1_3247962_3249089 or NZ_CP035385_1_3623441_3624397) | -
2'-Deoxyadenosine 5'-diphosphate:oxidized-thioredoxin 2'-oxidoreductase | ADP + trdrd → H2O + dADP + trdox | cytosol | 1.17.4.1 | (NZ_CP035385_1_3245568_3247850 or NZ_CP035385_1_3621287_3623428) and (NZ_CP035385_1_3247962_3249089 or NZ_CP035385_1_3623441_3624397) | -
ATP:dADP phosphotransferase | ATP + dADP ⇌ ADP + dATP | cytosol | 2.7.4.6 | NZ_CP035385_1_3458865_3458437 | -
nucleoside triphosphate phosphohydrolase | H2O + dATP → Phosphate + H+ + dADP | cytosol | 3.6.1.15 | - | -
2'-Deoxyguanosine 5'-diphosphate:oxidized-thioredoxin 2'-oxidoreductase | GDP + trdrd → H2O + dGDP + trdox | cytosol | 1.17.4.1 | (NZ_CP035385_1_3245568_3247850 or NZ_CP035385_1_3621287_3623428) and (NZ_CP035385_1_3247962_3249089 or NZ_CP035385_1_3623441_3624397) | -
ATP:dGDP phosphotransferase | ATP + dGDP ⇌ ADP + dGTP | cytosol | 2.7.4.6 | NZ_CP035385_1_3458865_3458437 | -
2'-Deoxyguanosine 5'-triphosphate diphosphohydrolase | H2O + dGTP → PPi + 2 H+ + dGMP | cytosol | 3.6.1.9, 3.6.1.19 | NZ_CP035385_1_129073_128618 or NZ_CP035385_1_3602871_3603293 or NZ_CP035385_1_4313030_4312440 | -
nucleoside triphosphate phosphohydrolase | H2O + dGTP → Phosphate + H+ + dGDP | cytosol | 3.6.1.15 | - | -
2'-Deoxyuridine 5'-diphosphate:oxidized-thioredoxin 2'-oxidoreductase | UDP + trdrd → H2O + dUDP + trdox | cytosol | 1.17.4.1 | (NZ_CP035385_1_3245568_3247850 or NZ_CP035385_1_3621287_3623428) and (NZ_CP035385_1_3247962_3249089 or NZ_CP035385_1_3623441_3624397) | -
ATP:dUMP phosphotransferase | H+ + ATP + dUMP ⇌ ADP + dUDP | cytosol | 2.7.4.12, 2.7.4.13, 2.7.4.9 | NZ_CP035385_1_1716031_1716666 | -
ATP:dUDP phosphotransferase | ATP + dUDP ⇌ ADP + dUTP | cytosol | 2.7.4.6 | NZ_CP035385_1_3458865_3458437 | -
dUTP nucleotidohydrolase | H2O + dUTP → PPi + 2 H+ + dUMP | cytosol | 3.6.1.9, 3.6.1.19 | NZ_CP035385_1_129073_128618 or NZ_CP035385_1_3602871_3603293 or NZ_CP035385_1_4313030_4312440 | -
5,10-Methylenetetrahydrofolate:dUMP C-methyltransferase | 5-10-Methylenetetrahydrofolate + dUMP → Dihydrofolate + dTMP | cytosol | 2.1.1.45 | NZ_CP035385_1_3764531_3763740 | -
dUTP nucleotidohydrolase | H2O + dUTP → Phosphate + H+ + dUDP | cytosol | 3.6.1.15 | - | -
ITP phosphohydrolase | H2O + ITP → Phosphate + H+ + IDP | cytosol | 3.6.1.15 | - | -
ATP:IDP phosphotransferase | ATP + IDP ⇌ ADP + ITP | cytosol | 2.7.4.6 | NZ_CP035385_1_3458865_3458437 | -
Inosine 5'-triphosphate pyrophosphohydrolase | H2O + ITP → PPi + 2 H+ + IMP | cytosol | 3.6.1.9, 3.6.1.19 | NZ_CP035385_1_129073_128618 or NZ_CP035385_1_3602871_3603293 or NZ_CP035385_1_4313030_4312440 | -
ATP:dIDP phosphotransferase | ATP + dIDP ⇌ ADP + dITP | cytosol | 2.7.4.6 | NZ_CP035385_1_3458865_3458437 | -
2'-Deoxyinosine-5'-triphosphate pyrophosphohydrolase | H2O + dITP → PPi + 2 H+ + dIMP | cytosol | 3.6.1.9, 3.6.1.19 | NZ_CP035385_1_129073_128618 or NZ_CP035385_1_3602871_3603293 or NZ_CP035385_1_4313030_4312440 | -
nucleoside-triphosphatase (dITP) | H2O + dITP → Phosphate + H+ + dIDP | cytosol | 3.6.1.15 | - | -

Genes: NZ_CP035385_1_4827029_4828567, NZ_CP035385_1_1049934_1051652, NZ_CP035385_1_1360351_1361406, NZ_CP035385_1_1562839_1564554, NZ_CP035385_1_2576049_2574970, NZ_CP035385_1_4838280_4839038, NZ_CP035385_1_129073_128618, NZ_CP035385_1_267231_268001, NZ_CP035385_1_3602871_3603293, NZ_CP035385_1_4313030_4312440, NZ_CP035385_1_3458865_3458437, NZ_CP035385_1_122656_122036, NZ_CP035385_1_1716031_1716666, NZ_CP035385_1_3764531_3763740, NZ_CP035385_1_3245568_3247850, NZ_CP035385_1_3621287_3623428, NZ_CP035385_1_3247962_3249089, NZ_CP035385_1_3623441_3624397